One subsystem of R_gnavus (DriesClose/Validation-PaRMMoSaHN), a genome-scale metabolic model of an organism or community that the file does not name: 6 reactions and 3 genes.

- NAD + Hydracrylic acid <-> H+ + NADH + 3-Oxopropanoate in the cytosol. 3-hydroxypropanoate:NAD+ oxidoreductase (EC 1.1.1.59), encoded by BPNJPA_00800 or BPNJPA_12475.
- H+ + O2 + strcoa -> H2O2 + (2E)-Octadecenoyl-CoA in the cytosol. acyl-CoA oxidase (octadecanoyl-CoA), peroxisomal (EC 1.3.3.6), encoded by BPNJPA_01080.
- O2 + Palmitoyl-CoA -> H2O2 + (2E)-Hexadecenoyl-CoA in the cytosol. acyl-CoA oxidase (hexadecanoyl-CoA), peroxisomal (EC 1.3.3.6), encoded by BPNJPA_01080.
- O2 + Myristoyl-CoA -> H2O2 + (2E)-Tetradecenoyl-CoA in the cytosol. acyl-CoA oxidase (EC 1.3.3.6), encoded by BPNJPA_01080.
- O2 + Lauroyl-CoA -> H2O2 + (2E)-Dodecenoyl-CoA in the cytosol. acyl-CoA oxidase (dodecanoyl-CoA), peroxisomal (EC 1.3.3.6), encoded by BPNJPA_01080.
- O2 + Decanoyl-CoA -> H2O2 + (2E)-Decenoyl-CoA in the cytosol. acyl-CoA oxidase (decanoyl-CoA), peroxisomal (EC 1.3.3.6), encoded by BPNJPA_01080.

Subsystem: propanoyl-CoA degradation II